# Biotin metabolism - Campylobacter lari NCTC 11845
KEGG pathway cln00780
Organism: Campylobacter lari NCTC 11845 (Prokaryotes > Bacteria > Campylobacterota > Campylobacter)
Projected from a reference pathway through KEGG orthologs, so not all of it need apply to this organism.
Class: Metabolism > Metabolism of cofactors and vitamins

Biotin biosynthesis, pimeloyl-ACP/CoA => biotin (module M00123, complete in this genome):
1) Pimeloyl-[acyl-carrier protein] => 8-Amino-7-oxononanoate. Pimeloyl-[acyl-carrier protein] + L-Alanine <=> 8-Amino-7-oxononanoate + Acyl-carrier protein + CO2 (R10124, EC 2.3.1.47). Catalysed by 8-amino-7-oxononanoate synthase: bioF (UPTC3659_1598).
2) New starting compound: Pimeloyl-CoA => 8-Amino-7-oxononanoate. Pimeloyl-CoA + L-Alanine <=> 8-Amino-7-oxononanoate + CoA + CO2 (R03210, EC 2.3.1.47). Catalysed by 8-amino-7-oxononanoate synthase: bioF.
3) 8-Amino-7-oxononanoate => 7,8-Diaminononanoate. S-Adenosyl-L-methionine + 8-Amino-7-oxononanoate <=> S-Adenosyl-4-methylthio-2-oxobutanoate + 7,8-Diaminononanoate (R03231, EC 2.6.1.62). Catalysed by adenosylmethionine---8-amino-7-oxononanoate aminotransferase: bioA (UPTC3659_1600).
4) 7,8-Diaminononanoate => Dethiobiotin. ATP + 7,8-Diaminononanoate + CO2 <=> ADP + Orthophosphate + Dethiobiotin (R03182, EC 6.3.3.3). Catalysed by dethiobiotin synthetase: bioD (UPTC3659_1601).
5) Dethiobiotin => Biotin. Dethiobiotin + Sulfur donor + 2 S-Adenosyl-L-methionine + 2 e- + 2 H+ <=> Biotin + 2 L-Methionine + 2 5'-Deoxyadenosine (R01078, EC 2.8.1.6). Catalysed by biotin synthase: bioB (UPTC3659_0178).

Pimeloyl-ACP biosynthesis, BioC-BioH pathway, malonyl-ACP => pimeloyl-ACP (module M00572, partly present):
1) Malonyl-[acyl-carrier protein] => Malonyl-[acp] methyl ester. S-Adenosyl-L-methionine + Malonyl-[acyl-carrier protein] <=> S-Adenosyl-L-homocysteine + Malonyl-[acp] methyl ester (R09543, EC 2.1.1.197). Catalysed by malonyl-CoA O-methyltransferase: bioC (UPTC3659_1596).
2) Malonyl-[acp] methyl ester => 3-Ketoglutaryl-[acp] methyl ester. Malonyl-[acp] methyl ester + Malonyl-[acyl-carrier protein] <=> 3-Ketoglutaryl-[acp] methyl ester + CO2 + Acyl-carrier protein (R10115, EC 2.3.1.179). Catalysed by 3-oxoacyl-[acyl-carrier-protein] synthase II: fabF (UPTC3659_0307).
3) 3-Ketoglutaryl-[acp] methyl ester => 3-Hydroxyglutaryl-[acp] methyl ester. 3-Ketoglutaryl-[acp] methyl ester + NADPH + H+ <=> 3-Hydroxyglutaryl-[acp] methyl ester + NADP+ (R10116, EC 1.1.1.100). Catalysed by 3-oxoacyl-[acyl-carrier protein] reductase: fabG (UPTC3659_0289).
4) 3-Hydroxyglutaryl-[acp] methyl ester => Enoylglutaryl-[acp] methyl ester. 3-Hydroxyglutaryl-[acp] methyl ester <=> Enoylglutaryl-[acp] methyl ester + H2O (R10117, EC 4.2.1.59). Catalysed by 3-hydroxyacyl-[acyl-carrier-protein] dehydratase: fabZ (UPTC3659_1614).
5) Enoylglutaryl-[acp] methyl ester => Glutaryl-[acp] methyl ester. Reaction R10118. No gene is listed for this step.
6) Glutaryl-[acp] methyl ester => 3-Ketopimeloyl-[acp] methyl ester. Glutaryl-[acp] methyl ester + Malonyl-[acyl-carrier protein] <=> 3-Ketopimeloyl-[acp] methyl ester + CO2 + Acyl-carrier protein (R10119, EC 2.3.1.179). Catalysed by 3-oxoacyl-[acyl-carrier-protein] synthase II: fabF.
7) 3-Ketopimeloyl-[acp] methyl ester => 3-Hydroxypimeloyl-[acp] methyl ester. 3-Ketopimeloyl-[acp] methyl ester + NADPH + H+ <=> 3-Hydroxypimeloyl-[acp] methyl ester + NADP+ (R10120, EC 1.1.1.100). Catalysed by 3-oxoacyl-[acyl-carrier protein] reductase: fabG.
8) 3-Hydroxypimeloyl-[acp] methyl ester => Enoylpimeloyl-[acp] methyl ester. 3-Hydroxypimeloyl-[acp] methyl ester <=> Enoylpimeloyl-[acp] methyl ester + H2O (R10121, EC 4.2.1.59). Catalysed by 3-hydroxyacyl-[acyl-carrier-protein] dehydratase: fabZ.
9) Enoylpimeloyl-[acp] methyl ester => Pimeloyl-[acyl-carrier protein] methyl ester. Reaction R10122. No gene is listed for this step.
10) Pimeloyl-[acyl-carrier protein] methyl ester => Pimeloyl-[acyl-carrier protein]. Pimeloyl-[acyl-carrier protein] methyl ester + H2O <=> Pimeloyl-[acyl-carrier protein] + Methanol (R09725, EC 3.1.1.85). Catalysed by pimeloyl-[acyl-carrier protein] methyl ester esterase: UPTC3659_1597.

Further reactions:
8-Amino-7-(carboxyamino)nonanoate => Dethiobiotin. 8-Amino-7-(carboxyamino)nonanoate + ATP <=> Dethiobiotin + ADP + Orthophosphate (R12934, EC 6.3.3.3). Catalysed by dethiobiotin synthetase: bioD.
Biotin => Biotinyl-5'-AMP. ATP + Biotin <=> Diphosphate + Biotinyl-5'-AMP (R01074, EC 6.3.4.15). Catalysed by BirA family transcriptional regulator, biotin operon repressor / biotin---[acetyl-CoA-carboxylase] ligase: birA (UPTC3659_0204).
Biotinyl-5'-AMP => Holo-[carboxylase]. Biotinyl-5'-AMP + Apo-[carboxylase] <=> AMP + Holo-[carboxylase] (R05145, EC 6.3.4.15). Catalysed by BirA family transcriptional regulator, biotin operon repressor / biotin---[acetyl-CoA-carboxylase] ligase: birA.

Modules complete in this genome:
Biotin biosynthesis, pimeloyl-ACP/CoA => biotin (M00123)
